Pathway: Metabolic pathways - Paraburkholderia phymatum (part 8 of 10)
KEGG pathway bph01100
Organism: Paraburkholderia phymatum (Prokaryotes > Bacteria > Betaproteobacteria > Paraburkholderia)
Projected from a reference pathway through KEGG orthologs, so not all of it need apply to this organism.

Further reactions:
- 1-(5'-Phosphoribosyl)-5-amino-4-imidazolecarboxamide <=> 5-Amino-4-imidazolecarboxyamide. 1-(5'-Phosphoribosyl)-5-amino-4-imidazolecarboxamide + Diphosphate <=> 5-Amino-4-imidazolecarboxyamide + 5-Phospho-alpha-D-ribose 1-diphosphate (R04378, EC 2.4.2.7). Catalysed by adenine phosphoribosyltransferase: Bphy_0333.
- Hypoxanthine <=> Adenine. Adenine + H2O <=> Hypoxanthine + Ammonia (R01244, EC 3.5.4.2). Catalysed by adenine deaminase: Bphy_3173, Bphy_0710, Bphy_3185.
- IMP <=> Hypoxanthine. IMP + Diphosphate <=> Hypoxanthine + 5-Phospho-alpha-D-ribose 1-diphosphate (R01132, EC 2.4.2.8). Catalysed by hypoxanthine phosphoribosyltransferase: Bphy_2644.
- Dimethylallyl diphosphate <=> tRNA containing 6-isopentenyladenosine. Dimethylallyl diphosphate + tRNA adenine <=> Diphosphate + tRNA containing 6-isopentenyladenosine (R01122, EC 2.5.1.75). Catalysed by tRNA dimethylallyltransferase: Bphy_2486.
- 3-Methyl-2-oxobutanoic acid <=> L-Valine. L-Valine + Pyruvate <=> 3-Methyl-2-oxobutanoic acid + L-Alanine (R01215, EC 2.6.1.66). Catalysed by alanine-synthesizing transaminase: Bphy_0930.
- 3-Methyl-2-oxobutanoic acid <=> L-Valine. L-Valine + H2O + NAD+ <=> 3-Methyl-2-oxobutanoic acid + Ammonia + NADH + H+ (R01434, EC 1.4.1.9). Catalysed by leucine dehydrogenase: Bphy_3953.
- 3-Methyl-2-oxobutanoic acid <=> [Dihydrolipoyllysine-residue (2-methylpropanoyl)transferase] S-(2-methylpropanoyl)dihydrolipoyllysine. 3-Methyl-2-oxobutanoic acid + Enzyme N6-(lipoyl)lysine <=> [Dihydrolipoyllysine-residue (2-methylpropanoyl)transferase] S-(2-methylpropanoyl)dihydrolipoyllysine + CO2 (R01701, EC 1.2.4.4). Catalysed by 2-oxoisovalerate dehydrogenase E1 component subunit alpha: Bphy_6075; 2-oxoisovalerate dehydrogenase E1 component subunit beta: Bphy_6076.
- 2-Oxobutanoate <=> 2-(alpha-Hydroxypropyl)thiamine diphosphate. 2-Oxobutanoate + Thiamin diphosphate <=> 2-(alpha-Hydroxypropyl)thiamine diphosphate + CO2 (R10996, EC 1.2.4.4). Catalysed by 2-oxoisovalerate dehydrogenase E1 component subunit alpha: Bphy_6075; 2-oxoisovalerate dehydrogenase E1 component subunit beta: Bphy_6076.
- 2-(alpha-Hydroxypropyl)thiamine diphosphate <=> Enzyme N6-(S-propyldihydrolipoyl)lysine. 2-(alpha-Hydroxypropyl)thiamine diphosphate + Enzyme N6-(lipoyl)lysine <=> Enzyme N6-(S-propyldihydrolipoyl)lysine + Thiamin diphosphate (R10997, EC 1.2.4.4). Catalysed by 2-oxoisovalerate dehydrogenase E1 component subunit alpha: Bphy_6075; 2-oxoisovalerate dehydrogenase E1 component subunit beta: Bphy_6076.
- (S)-3-Methyl-2-oxopentanoic acid <=> L-Isoleucine. L-Isoleucine + NAD+ + H2O <=> (S)-3-Methyl-2-oxopentanoic acid + Ammonia + NADH + H+ (R02196, EC 1.4.1.9). Catalysed by leucine dehydrogenase: Bphy_3953.
- (S)-3-Methyl-2-oxopentanoic acid <=> [Dihydrolipoyllysine-residue (2-methylpropanoyl)transferase] S-(2-methylbutanoyl)dihydrolipoyllysine. (S)-3-Methyl-2-oxopentanoic acid + Enzyme N6-(lipoyl)lysine <=> [Dihydrolipoyllysine-residue (2-methylpropanoyl)transferase] S-(2-methylbutanoyl)dihydrolipoyllysine + CO2 (R04225, EC 1.2.4.4). Catalysed by 2-oxoisovalerate dehydrogenase E1 component subunit alpha: Bphy_6075; 2-oxoisovalerate dehydrogenase E1 component subunit beta: Bphy_6076.
- (S)-2-Methylbutanoyl-CoA <=> [Dihydrolipoyllysine-residue (2-methylpropanoyl)transferase] S-(2-methylbutanoyl)dihydrolipoyllysine. (S)-2-Methylbutanoyl-CoA + Enzyme N6-(dihydrolipoyl)lysine <=> CoA + [Dihydrolipoyllysine-residue (2-methylpropanoyl)transferase] S-(2-methylbutanoyl)dihydrolipoyllysine (R03174, EC 2.3.1.168). Catalysed by 2-oxoisovalerate dehydrogenase E2 component (dihydrolipoyl transacylase): Bphy_6077.
- alpha-D-Glucose <=> D-Fructose (R00878, EC 5.3.1.5). Catalysed by xylose isomerase: Bphy_2342.
- D-Fructose <=> D-Fructose 6-phosphate. ATP + D-Fructose <=> ADP + D-Fructose 6-phosphate (R00760, EC 2.7.1.4). Catalysed by fructokinase: Bphy_0148.
- D-Fructose 1-phosphate <=> Glycerone phosphate. D-Fructose 1-phosphate <=> Glycerone phosphate + D-Glyceraldehyde (R02568, EC 4.1.2.13). Catalysed by fructose-bisphosphate aldolase, class I: Bphy_3578; fructose-bisphosphate aldolase, class II: Bphy_0461.
- D-Mannose <=> D-Mannose 6-phosphate. Protein N(pi)-phospho-L-histidine + D-Mannose <=> Protein histidine + D-Mannose 6-phosphate (R02630, EC 2.7.1.191). Catalysed by mannose PTS system EIIA component: Bphy_0260.
- alpha-D-Glucose <=> beta-D-Glucose (R01602, EC 5.1.3.3). Catalysed by aldose 1-epimerase: Bphy_2344, Bphy_2610.
- beta-D-Glucose <=> beta-D-Glucose 6-phosphate. ATP + beta-D-Glucose <=> ADP + beta-D-Glucose 6-phosphate (R01600, EC 2.7.1.2). Catalysed by glucokinase: Bphy_0625.
- beta-D-Glucose <=> beta-D-Glucose 6-phosphate. Polyphosphate + beta-D-Glucose <=> Polyphosphate + beta-D-Glucose 6-phosphate (R02187, EC 2.7.1.63). Catalysed by polyphosphate glucokinase: Bphy_2399.
- CTP <=> CMP. CTP + H2O <=> CMP + Diphosphate (R00515, EC 3.6.1.-). Catalysed by nucleoside triphosphate pyrophosphatase: Bphy_2070.
- CMP <=> Cytidine. CMP + H2O <=> Cytidine + Orthophosphate (R00511, EC 3.1.3.5). Catalysed by 5'-nucleotidase: Bphy_0369; 5'/3'-nucleotidase: Bphy_0959, Bphy_6551.
- Uracil <=> Cytosine. Cytosine + H2O <=> Uracil + Ammonia (R00974, EC 3.5.4.1). Catalysed by cytosine/creatinine deaminase: Bphy_1477.
- Uracil <=> Pseudouridine 5'-phosphate. Uracil + D-Ribose 5-phosphate <=> Pseudouridine 5'-phosphate + H2O (R01055, EC 4.2.1.70). Catalysed by pseudouridylate synthase: Bphy_6602.
- Cytidine <=> Cytosine. Cytidine + Orthophosphate <=> Cytosine + alpha-D-Ribose 1-phosphate (R02296, EC 2.4.2.2). Catalysed by purine/pyrimidine-nucleoside phosphorylase: Bphy_6412.
- CDP <=> CMP. ATP + CMP <=> ADP + CDP (R00512, EC 2.7.4.25). Catalysed by CMP/dCMP kinase: Bphy_0745.
- dCTP <=> dUTP. dCTP + H2O <=> dUTP + Ammonia (R02325, EC 3.5.4.13). Catalysed by dCTP deaminase: Bphy_2187.
- dUDP <=> dUMP. ATP + dUMP <=> ADP + dUDP (R02098, EC 2.7.4.9). Catalysed by dTMP kinase: Bphy_1043.
- (S)-5-Amino-3-oxohexanoic acid <=> L-3-Aminobutyryl-CoA. (S)-5-Amino-3-oxohexanoic acid + Acetyl-CoA <=> L-3-Aminobutyryl-CoA + Acetoacetate (R10564, EC 2.3.1.247). Catalysed by 3-keto-5-aminohexanoate cleavage enzyme: Bphy_1080.
- L-Pipecolate <=> Delta1-Piperideine-2-carboxylate. L-Pipecolate + NAD+ <=> Delta1-Piperideine-2-carboxylate + NADH + H+ (R02201, EC 1.5.1.1). Catalysed by 1-piperideine-2-carboxylate/1-pyrroline-2-carboxylate reductase [NAD(P)H]: Bphy_3343.
- D-Serine <=> Pyruvate. D-Serine <=> Pyruvate + Ammonia (R00221, EC 4.3.1.18). Catalysed by D-serine dehydratase: Bphy_0364.
- L-Serine <=> Dehydroalanine. L-Serine <=> Dehydroalanine + H2O (R00590, EC 4.3.1.17). Catalysed by L-serine dehydratase: Bphy_3015, Bphy_3334; L-serine/L-threonine ammonia-lyase: Bphy_5448.
- L-Serine <=> 5,10-Methylenetetrahydromethanopterin. L-Serine + 5,6,7,8-Tetrahydromethanopterin <=> 5,10-Methylenetetrahydromethanopterin + Glycine + H2O (R09099, EC 2.1.2.1). Catalysed by glycine hydroxymethyltransferase: Bphy_2449, Bphy_3303, Bphy_5930, Bphy_6283, Bphy_6867.
- D-Glycerate <=> 2-Hydroxy-3-oxopropanoate. D-Glycerate + NAD+ <=> 2-Hydroxy-3-oxopropanoate + NADH + H+ (R01745, EC 1.1.1.60). Catalysed by 2-hydroxy-3-oxopropionate reductase: Bphy_1622, Bphy_6215, Bphy_6528.
- D-Glycerate <=> 2-Hydroxy-3-oxopropanoate. D-Glycerate + NADP+ <=> 2-Hydroxy-3-oxopropanoate + NADPH + H+ (R01747, EC 1.1.1.60). Catalysed by 2-hydroxy-3-oxopropionate reductase: Bphy_1622, Bphy_6215, Bphy_6528.
- N-Acetyl-D-glucosamine <=> N-Acetyl-alpha-D-glucosamine 1-phosphate. N-Acetyl-D-glucosamine + ATP <=> N-Acetyl-alpha-D-glucosamine 1-phosphate + ADP (R08968, EC 2.7.1.162, 2.7.1.-). Catalysed by N-acetylmuramate 1-kinase: Bphy_0395.
- Chitobiose <=> N-Acetyl-D-glucosamine. Chitobiose + H2O <=> 2 N-Acetyl-D-glucosamine (R00022, EC 3.2.1.52). Catalysed by beta-N-acetylhexosaminidase: Bphy_0846.
- Uroporphyrinogen I <=> Coproporphyrinogen I. Uroporphyrinogen I <=> Coproporphyrinogen I + 4 CO2 (R04972, EC 4.1.1.37). Catalysed by uroporphyrinogen decarboxylase: Bphy_3023.
- Protoporphyrin <=> Magnesium protoporphyrin. ATP + Protoporphyrin + Magnesium cation + H2O <=> ADP + Orthophosphate + Magnesium protoporphyrin + 2 H+ (R03877, EC 6.6.1.1). Catalysed by magnesium chelatase subunit I: Bphy_3151.
- Heme <=> Heme O. Heme + H2O + trans,trans-Farnesyl diphosphate <=> Heme O + Diphosphate (R07411, EC 2.5.1.141). Catalysed by heme o synthase: Bphy_0286.
- Heme O <=> Heme A. Heme O + H2O + 2 Acceptor <=> Heme A + 2 Reduced acceptor (R07412, EC 1.17.99.9). Catalysed by heme a synthase: Bphy_0285.
- L-Proline <=> 1-Pyrroline-2-carboxylate. L-Proline + NAD+ <=> 1-Pyrroline-2-carboxylate + NADH + H+ (R01246, EC 1.5.1.1). Catalysed by 1-piperideine-2-carboxylate/1-pyrroline-2-carboxylate reductase [NAD(P)H]: Bphy_3343.
- L-Proline <=> 1-Pyrroline-2-carboxylate. L-Proline + NADP+ <=> 1-Pyrroline-2-carboxylate + NADPH + H+ (R01249, EC 1.5.1.1). Catalysed by 1-piperideine-2-carboxylate/1-pyrroline-2-carboxylate reductase [NAD(P)H]: Bphy_3343.
- L-Proline <=> Hydroxyproline. L-Proline + 2-Oxoglutarate + Oxygen <=> Hydroxyproline + Succinate + CO2 (R01252, EC 1.14.11.2). Catalysed by prolyl 4-hydroxylase: Bphy_5329.
- Hydroxyproline <=> L-1-Pyrroline-3-hydroxy-5-carboxylate. Hydroxyproline + NAD+ <=> L-1-Pyrroline-3-hydroxy-5-carboxylate + NADH + H+ (R03291, EC 1.5.1.2). Catalysed by pyrroline-5-carboxylate reductase: Bphy_2518, Bphy_6863.
- Hydroxyproline <=> L-1-Pyrroline-3-hydroxy-5-carboxylate. Hydroxyproline + NADP+ <=> L-1-Pyrroline-3-hydroxy-5-carboxylate + NADPH + H+ (R03293, EC 1.5.1.2). Catalysed by pyrroline-5-carboxylate reductase: Bphy_2518, Bphy_6863.
- L-Proline <=> D-Proline (R01255, EC 5.1.1.4). Catalysed by proline racemase: Bphy_3344.
- alpha-D-Ribose 1-phosphate <=> D-Ribose 5-phosphate (R01057, EC 5.4.2.2). Catalysed by phosphomannomutase / phosphoglucomutase: Bphy_2267.
- UMP <=> UTP. UTP + H2O <=> UMP + Diphosphate (R00662, EC 3.6.1.-). Catalysed by nucleoside triphosphate pyrophosphatase: Bphy_2070.
- UMP <=> Uridine. UMP + H2O <=> Uridine + Orthophosphate (R00963, EC 3.1.3.5). Catalysed by 5'-nucleotidase: Bphy_0369; 5'/3'-nucleotidase: Bphy_0959, Bphy_6551.
- UMP <=> Uracil. UMP + Diphosphate <=> Uracil + 5-Phospho-alpha-D-ribose 1-diphosphate (R00966, EC 2.4.2.9). Catalysed by uracil phosphoribosyltransferase: Bphy_2063; pyrimidine operon attenuation protein / uracil phosphoribosyltransferase: Bphy_2325.
- Thiamin diphosphate <=> Thiamin monophosphate. Thiamin diphosphate + H2O <=> Thiamin monophosphate + Orthophosphate (R00615, EC 3.6.1.-). Catalysed by ribosome biogenesis GTPase / thiamine phosphate phosphatase: Bphy_0776.
- Thiamin diphosphate <=> Thiamin triphosphate. Thiamin diphosphate + ADP <=> Thiamin triphosphate + AMP (R11319, EC 2.7.4.3). Catalysed by adenylate kinase: Bphy_0535.
- 1-Phosphatidyl-D-myo-inositol <=> Inositol 1-phosphate. 1-Phosphatidyl-D-myo-inositol + H2O <=> Inositol 1-phosphate + 1,2-Diacyl-sn-glycerol (R03332, EC 3.1.4.3). Catalysed by phospholipase C: Bphy_1546, Bphy_3755, Bphy_5529, Bphy_6939, Bphy_7067, Bphy_7081.
- Inositol 1-phosphate <=> myo-Inositol. Inositol 1-phosphate + H2O <=> myo-Inositol + Orthophosphate (R01185, EC 3.1.3.25). Catalysed by myo-inositol-1(or 4)-monophosphatase: Bphy_1397.
- myo-Inositol <=> 2,4,6/3,5-Pentahydroxycyclohexanone. myo-Inositol + NAD+ <=> 2,4,6/3,5-Pentahydroxycyclohexanone + NADH + H+ (R01183, EC 1.1.1.18). Catalysed by myo-inositol 2-dehydrogenase / D-chiro-inositol 1-dehydrogenase: Bphy_1594, Bphy_1595.
- 2,4,6/3,5-Pentahydroxycyclohexanone <=> 3D-3,5/4-Trihydroxycyclohexane-1,2-dione. 2,4,6/3,5-Pentahydroxycyclohexanone <=> 3D-3,5/4-Trihydroxycyclohexane-1,2-dione + H2O (R02782, EC 4.2.1.44). Catalysed by inosose dehydratase: Bphy_1602.
- 3D-3,5/4-Trihydroxycyclohexane-1,2-dione <=> 5-Deoxy-D-glucuronate. 3D-3,5/4-Trihydroxycyclohexane-1,2-dione + H2O <=> 5-Deoxy-D-glucuronate (R08603, EC 3.7.1.22). Catalysed by 3D-(3,5/4)-trihydroxycyclohexane-1,2-dione acylhydrolase (decyclizing): Bphy_1601.
- 5-Deoxy-D-glucuronate <=> 2-Deoxy-5-keto-D-gluconic acid (R08503, EC 5.3.1.30). Catalysed by 5-deoxy-glucuronate isomerase: Bphy_1603.
- Menaquinone <=> Menaquinol. Menaquinone + H+ + NADH <=> Menaquinol + NAD+ (R02964, EC 1.6.5.2). Catalysed by NAD(P)H dehydrogenase (quinone): Bphy_1576, Bphy_2874, Bphy_3669; NAD(P)H dehydrogenase (quinone): Bphy_6079.
- 4-Hydroxybenzoate <=> 4-Hydroxybenzaldehyde. 4-Hydroxybenzaldehyde + NAD+ + H2O <=> 4-Hydroxybenzoate + NADH + H+ (R01293, EC 1.2.1.28). Catalysed by benzaldehyde dehydrogenase (NAD): Bphy_6158.
- 4-Hydroxybenzaldehyde <=> 4-Cresol. 4-Cresol + 4 Oxidized azurin + H2O <=> 4-Hydroxybenzaldehyde + 4 Reduced azurin + 4 H+ (R02675, EC 1.17.9.1). Catalysed by 4-cresol dehydrogenase (hydroxylating) flavoprotein subunit: Bphy_1706.
- 3,4-Dihydroxybenzoate <=> 4-Carboxy-2-hydroxymuconate semialdehyde. 3,4-Dihydroxybenzoate + Oxygen <=> 4-Carboxy-2-hydroxymuconate semialdehyde (R01632, EC 1.13.11.8). Catalysed by protocatechuate 4,5-dioxygenase, alpha chain: Bphy_3205; protocatechuate 4,5-dioxygenase, beta chain: Bphy_3204.
- 4-Hydroxybenzoate <=> 3,4-Dihydroxybenzoate. 4-Hydroxybenzoate + Oxygen + NADPH + H+ <=> 3,4-Dihydroxybenzoate + NADP+ + H2O (R01298, EC 1.14.13.2). Catalysed by p-hydroxybenzoate 3-monooxygenase: Bphy_4014, Bphy_4456.
- 2-Polyprenyl-6-methoxyphenol <=> 2-Polyprenyl-6-methoxy-1,4-benzoquinone. 2-Polyprenyl-6-methoxyphenol + Oxygen <=> 2-Polyprenyl-6-methoxy-1,4-benzoquinone + H2O (R08773, EC 1.14.13.-). Catalysed by 2-octaprenyl-6-methoxyphenol hydroxylase: Bphy_2550.
- 2-Polyprenyl-6-methoxy-1,4-benzoquinone <=> 2-Polyprenyl-3-methyl-6-methoxy-1,4-benzoquinone. 2-Polyprenyl-6-methoxy-1,4-benzoquinone + S-Adenosyl-L-methionine <=> 2-Polyprenyl-3-methyl-6-methoxy-1,4-benzoquinone + S-Adenosyl-L-homocysteine (R08774). Catalysed by demethylmenaquinone methyltransferase / 2-methoxy-6-polyprenyl-1,4-benzoquinol methylase: Bphy_0374.
- 2-Polyprenyl-3-methyl-6-methoxy-1,4-benzoquinone <=> 2-Polyprenyl-3-methyl-5-hydroxy-6-methoxy-1,4-benzoquinone. 2-Polyprenyl-3-methyl-6-methoxy-1,4-benzoquinone + Reduced acceptor + Oxygen <=> 2-Polyprenyl-3-methyl-5-hydroxy-6-methoxy-1,4-benzoquinone + Acceptor + H2O (R08775, EC 1.14.13.-). Catalysed by 3-demethoxyubiquinol 3-hydroxylase: Bphy_2683.
- Links Ubiquinol and Ubiquinone. 2 Ubiquinol + Oxygen + 4 H+ <=> 2 Ubiquinone + 2 H2O + 4 H+ (R11325, EC 7.1.1.7). Catalysed by cytochrome bd ubiquinol oxidase subunit I: Bphy_0299, Bphy_4775, Bphy_5120, Bphy_5697; cytochrome bd ubiquinol oxidase subunit II: Bphy_0298, Bphy_5119, Bphy_5696.
- Links Ubiquinol and Ubiquinone. 2 Ubiquinol + Oxygen + 8 H+ <=> 2 Ubiquinone + 2 H2O + 8 H+ (R11335, EC 7.1.1.3). Catalysed by cytochrome o ubiquinol oxidase subunit II: Bphy_3649, Bphy_3968, Bphy_5824; cytochrome o ubiquinol oxidase subunit I: Bphy_3648, Bphy_3969, Bphy_5825.
- meso-2,6-Diaminoheptanedioate <=> UDP-N-acetylmuramoyl-L-alanyl-gamma-D-glutamyl-meso-2,6-diaminopimelate. ATP + UDP-N-acetylmuramoyl-L-alanyl-D-glutamate + meso-2,6-Diaminoheptanedioate <=> ADP + Orthophosphate + UDP-N-acetylmuramoyl-L-alanyl-gamma-D-glutamyl-meso-2,6-diaminopimelate (R02788, EC 6.3.2.13). Catalysed by UDP-N-acetylmuramoyl-L-alanyl-D-glutamate--2,6-diaminopimelate ligase: Bphy_2678.
- UDP-N-acetylmuramoyl-L-alanyl-gamma-D-glutamyl-meso-2,6-diaminopimelate <=> UDP-N-acetylmuramoyl-L-alanyl-D-glutamyl-6-carboxy-L-lysyl-D-alanyl-D-alanine. ATP + UDP-N-acetylmuramoyl-L-alanyl-gamma-D-glutamyl-meso-2,6-diaminopimelate + D-Alanyl-D-alanine <=> ADP + Orthophosphate + UDP-N-acetylmuramoyl-L-alanyl-D-glutamyl-6-carboxy-L-lysyl-D-alanyl-D-alanine (R04617, EC 6.3.2.10). Catalysed by UDP-N-acetylmuramoyl-tripeptide--D-alanyl-D-alanine ligase: Bphy_2677.
- UDP-N-acetylmuramoyl-L-alanyl-D-glutamyl-6-carboxy-L-lysyl-D-alanyl-D-alanine <=> Undecaprenyl-diphospho-N-acetylmuramoyl-L-alanyl-D-glutamyl-meso-2,6-diaminopimeloyl-D-alanyl-D-alanine. UDP-N-acetylmuramoyl-L-alanyl-D-glutamyl-6-carboxy-L-lysyl-D-alanyl-D-alanine + di-trans,poly-cis-Undecaprenyl phosphate <=> UMP + Undecaprenyl-diphospho-N-acetylmuramoyl-L-alanyl-D-glutamyl-meso-2,6-diaminopimeloyl-D-alanyl-D-alanine (R05630, EC 2.7.8.13). Catalysed by phospho-N-acetylmuramoyl-pentapeptide-transferase: Bphy_2676.
- Undecaprenyl-diphospho-N-acetylmuramoyl-L-alanyl-D-glutamyl-meso-2,6-diaminopimeloyl-D-alanyl-D-alanine <=> Undecaprenyl-diphospho-N-acetylmuramoyl-(N-acetylglucosamine)-L-alanyl-D-glutamyl-meso-2,6-diaminopimeloyl-D-alanyl-D-alanine. Undecaprenyl-diphospho-N-acetylmuramoyl-L-alanyl-D-glutamyl-meso-2,6-diaminopimeloyl-D-alanyl-D-alanine + UDP-N-acetyl-alpha-D-glucosamine <=> Undecaprenyl-diphospho-N-acetylmuramoyl-(N-acetylglucosamine)-L-alanyl-D-glutamyl-meso-2,6-diaminopimeloyl-D-alanyl-D-alanine + UDP (R05032, EC 2.4.1.227). Catalysed by UDP-N-acetylglucosamine--N-acetylmuramyl-(pentapeptide) pyrophosphoryl-undecaprenol N-acetylglucosamine transferase: Bphy_2673.
- Sucrose <=> D-Glucose + D-Fructose. Sucrose + H2O <=> D-Fructose + D-Glucose (R00801, EC 3.2.1.20). Catalysed by alpha-glucosidase: Bphy_3127, Bphy_5238.
- D-Glucose <=> Sucrose. D-Glucose + Levan <=> Sucrose + Levan (R05140, EC 2.4.1.10). Catalysed by levansucrase: Bphy_6047.
- alpha,alpha-Trehalose <=> D-Glucose. alpha,alpha-Trehalose + H2O <=> 2 D-Glucose (R00010, EC 3.2.1.28). Catalysed by alpha,alpha-trehalase: Bphy_5280, Bphy_7106.
- UDP-glucose <=> alpha,alpha'-Trehalose 6-phosphate. UDP-glucose + alpha-D-Glucose 6-phosphate <=> UDP + alpha,alpha'-Trehalose 6-phosphate (R02737, EC 2.4.1.15). Catalysed by trehalose 6-phosphate synthase: Bphy_0859, Bphy_1048, Bphy_2145.
- alpha,alpha'-Trehalose 6-phosphate <=> alpha,alpha-Trehalose. alpha,alpha'-Trehalose 6-phosphate + H2O <=> alpha,alpha-Trehalose + Orthophosphate (R02778, EC 3.1.3.12). Catalysed by trehalose 6-phosphate phosphatase: Bphy_0858.
- UDP-glucose <=> Cellulose. UDP-glucose + Cellulose <=> UDP + Cellulose (R02889, EC 2.4.1.12). Catalysed by cellulose synthase (UDP-forming): Bphy_3256.
- Cellobiose <=> D-Glucose. Cellobiose + H2O <=> 2 D-Glucose (R00306, EC 3.2.1.21). Catalysed by beta-glucosidase: Bphy_5434.
- Cellulose <=> Cellodextrin. Cellulose + H2O <=> Cellulose + Cellodextrin (R11307, EC 3.2.1.4). Catalysed by endoglucanase: Bphy_2378.
- Cellodextrin <=> Cellobiose. Cellodextrin + (n-2) H2O <=> (n-2) D-Glucose + Cellobiose (R02887, EC 3.2.1.21). Catalysed by beta-glucosidase: Bphy_5434.
- Cellodextrin <=> Cellobiose (R11308, EC 3.2.1.4). Catalysed by endoglucanase: Bphy_2378.
- beta-D-Glucoside <=> D-Glucose. beta-D-Glucoside + H2O <=> D-Glucose + ROH (R03527, EC 3.2.1.21). Catalysed by beta-glucosidase: Bphy_5434.
- D-Glucuronolactone <=> D-Glucarate. D-Glucuronolactone + NAD+ + 2 H2O <=> D-Glucarate + NADH + H+ (R02957, EC 1.2.1.3). Catalysed by aldehyde dehydrogenase (NAD+): Bphy_1284, Bphy_2174, Bphy_3198, Bphy_3706, Bphy_4653, Bphy_4700, Bphy_4836, Bphy_4949, Bphy_5622, Bphy_5796, Bphy_6577, Bphy_6594, Bphy_6840, Bphy_6842, Bphy_7406.
- D-Glucarate <=> 5-Dehydro-4-deoxy-D-glucarate. D-Glucarate <=> 5-Dehydro-4-deoxy-D-glucarate + H2O (R02752, EC 4.2.1.40). Catalysed by glucarate dehydratase: Bphy_6530.
- 5-Dehydro-4-deoxy-D-glucarate <=> 2,5-Dioxopentanoate. 5-Dehydro-4-deoxy-D-glucarate <=> 2,5-Dioxopentanoate + H2O + CO2 (R02279, EC 4.2.1.41). Catalysed by 5-dehydro-4-deoxyglucarate dehydratase: Bphy_6531.
- 5-Dehydro-4-deoxy-D-glucarate <=> 2-Hydroxy-3-oxopropanoate. 5-Dehydro-4-deoxy-D-glucarate <=> Pyruvate + 2-Hydroxy-3-oxopropanoate (R02754, EC 4.1.2.20). Catalysed by 2-dehydro-3-deoxyglucarate aldolase: Bphy_0046, Bphy_6527.
- D-Glucarate <=> 2-Dehydro-3-deoxy-D-glucarate. D-Glucarate <=> 2-Dehydro-3-deoxy-D-glucarate + H2O (R08056, EC 4.2.1.40). Catalysed by glucarate dehydratase: Bphy_6530.
- 2-Dehydro-3-deoxy-L-arabinonate <=> 2,5-Dioxopentanoate. 2-Dehydro-3-deoxy-L-arabinonate <=> 2,5-Dioxopentanoate + H2O (R02278, EC 4.2.1.43). Catalysed by 2-keto-3-deoxy-L-arabinonate dehydratase: Bphy_6711.
- L-Arabinose <=> L-Arabinono-1,4-lactone. L-Arabinose + NAD+ <=> L-Arabinono-1,4-lactone + NADH + H+ (R01757, EC 1.1.1.376). Catalysed by L-arabinose 1-dehydrogenase: Bphy_4216.
- L-Arabinono-1,4-lactone <=> L-Arabinonate. L-Arabinono-1,4-lactone + H2O <=> L-Arabinonate (R02526, EC 3.1.1.15). Catalysed by L-arabinonolactonase: Bphy_2611.
- L-Arabinonate <=> 2-Dehydro-3-deoxy-L-arabinonate. L-Arabinonate <=> 2-Dehydro-3-deoxy-L-arabinonate + H2O (R02522, EC 4.2.1.25). Catalysed by L-arabonate dehydrase: Bphy_3451, Bphy_4215, Bphy_6714.
- L-Arabinose <=> L-Arabinono-1,4-lactone. L-Arabinose + NADP+ <=> L-Arabinono-1,4-lactone + NADPH + H+ (R10787, EC 1.1.1.376). Catalysed by L-arabinose 1-dehydrogenase: Bphy_4216.
- O-Succinyl-L-homoserine <=> L-Homocysteine. O-Succinyl-L-homoserine + Hydrogen sulfide <=> L-Homocysteine + Succinate (R01288, EC 2.5.1.-). Catalysed by O-succinylhomoserine sulfhydrylase: Bphy_4382.
- Toluate <=> cis-1,2-Dihydroxy-4-methylcyclohexa-3,5-diene-1-carboxylate. Toluate + Oxygen + NADPH + H+ <=> cis-1,2-Dihydroxy-4-methylcyclohexa-3,5-diene-1-carboxylate + NADP+ (R05291, EC 1.14.12.-). Catalysed by benzoate/toluate 1,2-dioxygenase subunit alpha: Bphy_5352; benzoate/toluate 1,2-dioxygenase subunit beta: Bphy_5351; benzoate/toluate 1,2-dioxygenase reductase component: Bphy_5350, Bphy_6093.
- cis-1,2-Dihydroxy-4-methylcyclohexa-3,5-diene-1-carboxylate <=> 4-Methylcatechol. cis-1,2-Dihydroxy-4-methylcyclohexa-3,5-diene-1-carboxylate + NADP+ <=> 4-Methylcatechol + CO2 + NADPH + H+ (R05293, EC 1.3.1.67). Catalysed by dihydroxycyclohexadiene carboxylate dehydrogenase: Bphy_5349.
- Indole-3-acetaldehyde <=> Indole-3-acetate. Indole-3-acetaldehyde + NAD+ + H2O <=> Indole-3-acetate + NADH + H+ (R02678, EC 1.2.1.3). Catalysed by aldehyde dehydrogenase (NAD+): Bphy_1284, Bphy_2174, Bphy_3198, Bphy_3706, Bphy_4653, Bphy_4700, Bphy_4836, Bphy_4949, Bphy_5622, Bphy_5796, Bphy_6577, Bphy_6594, Bphy_6840, Bphy_6842, Bphy_7406.
- L-Tryptophan <=> (Indol-3-yl)acetamide. L-Tryptophan + Oxygen <=> (Indol-3-yl)acetamide + CO2 + H2O (R00679, EC 1.13.12.3). Catalysed by tryptophan 2-monooxygenase: Bphy_7769.
- (Indol-3-yl)acetamide <=> Indole-3-acetate. (Indol-3-yl)acetamide + H2O <=> Indole-3-acetate + Ammonia (R03096, EC 3.5.1.4, 3.5.1.-). Catalysed by amidase: Bphy_0110, Bphy_4553, Bphy_4842, Bphy_5467; indoleacetamide hydrolase: Bphy_3235, Bphy_3474, Bphy_7768.
- 3-Indoleacetonitrile <=> Indole-3-acetate. 3-Indoleacetonitrile + 2 H2O <=> Indole-3-acetate + Ammonia (R03093, EC 3.5.5.1). Catalysed by nitrilase: Bphy_4561, Bphy_5177, Bphy_6171.
- Benzoyl-CoA <=> Benzoate. ATP + Benzoate + CoA <=> AMP + Diphosphate + Benzoyl-CoA (R01422, EC 6.2.1.25). Catalysed by benzoate-CoA ligase: Bphy_1543.
- 4-Hydroxybenzoyl-CoA <=> 4-Hydroxybenzoate. 4-Hydroxybenzoyl-CoA + H2O <=> 4-Hydroxybenzoate + CoA (R01301, EC 3.1.2.23). Catalysed by 4-hydroxybenzoyl-CoA thioesterase: Bphy_4073.
- Phenylacetyl-CoA <=> Phenylacetic acid. Phenylacetyl-CoA + H2O <=> Phenylacetic acid + CoA (R09840, EC 3.1.2.-). Catalysed by acyl-CoA thioesterase: Bphy_2692.
- 3-Oxoadipyl-CoA <=> 3-Oxoadipate. Succinyl-CoA + 3-Oxoadipate <=> Succinate + 3-Oxoadipyl-CoA (R02990, EC 2.8.3.6). Catalysed by 3-oxoadipate CoA-transferase, alpha subunit: Bphy_4457; 3-oxoadipate CoA-transferase, beta subunit: Bphy_4458.
- 3-Oxoadipate <=> 2-Maleylacetate. 3-Oxoadipate + NAD+ <=> 2-Maleylacetate + NADH + H+ (R02988, EC 1.3.1.32). Catalysed by maleylacetate reductase: Bphy_5623.
- 3-Oxoadipate <=> 2-Maleylacetate. 3-Oxoadipate + NADP+ <=> 2-Maleylacetate + NADPH + H+ (R02989, EC 1.3.1.32). Catalysed by maleylacetate reductase: Bphy_5623.
- 3,4-Dihydroxyphenylacetaldehyde <=> 3,4-Dihydroxyphenylacetate. 3,4-Dihydroxyphenylacetaldehyde + NAD+ + H2O <=> 3,4-Dihydroxyphenylacetate + NADH + H+ (R03300, EC 1.2.1.39). Catalysed by phenylacetaldehyde dehydrogenase: Bphy_3815.
- L-Formylkynurenine <=> Formylanthranilate. L-Formylkynurenine + H2O <=> Formylanthranilate + L-Alanine (R03936, EC 3.7.1.3). Catalysed by kynureninase: Bphy_0507.
- Formylanthranilate <=> Anthranilate. Formylanthranilate + H2O <=> Formate + Anthranilate (R00988, EC 3.5.1.9). Catalysed by arylformamidase: Bphy_0508.
- Anthranilate <=> L-Kynurenine. L-Kynurenine + H2O <=> Anthranilate + L-Alanine (R00987, EC 3.7.1.3). Catalysed by kynureninase: Bphy_0507.
- 3-Hydroxyanthranilate <=> Cinnavalininate. 2 3-Hydroxyanthranilate + 4 Oxygen <=> Cinnavalininate + 2 Superoxide + 2 Hydrogen peroxide + 2 H+ (R02670, EC 1.11.1.6). Catalysed by catalase: Bphy_2521, Bphy_4001, Bphy_5484.
- Nicotinate D-ribonucleotide <=> Nicotinate. Nicotinate D-ribonucleotide + Diphosphate + ADP + Orthophosphate <=> Nicotinate + 5-Phospho-alpha-D-ribose 1-diphosphate + ATP + H2O + H+ (R01724, EC 6.3.4.21). Catalysed by nicotinate phosphoribosyltransferase: Bphy_0808.
- Nicotinate <=> Nicotinamide. Nicotinamide + H2O <=> Nicotinate + Ammonia (R01268, EC 3.5.1.19). Catalysed by nicotinamidase/pyrazinamidase: Bphy_1029.
- Nicotinate D-ribonucleotide <=> Deamino-NAD+. Deamino-NAD+ + H2O <=> AMP + Nicotinate D-ribonucleotide (R03004, EC 3.6.1.22). Catalysed by NAD+ diphosphatase: Bphy_3717.
- Nicotinate D-ribonucleotide <=> Nicotinate D-ribonucleoside. Nicotinate D-ribonucleotide + H2O <=> Nicotinate D-ribonucleoside + Orthophosphate (R03346, EC 3.1.3.5). Catalysed by 5'-nucleotidase: Bphy_0369; 5'/3'-nucleotidase: Bphy_0959, Bphy_6551.
- NAD+ <=> NADP+. ATP + NAD+ <=> ADP + NADP+ (R00104, EC 2.7.1.23). Catalysed by NAD+ kinase: Bphy_2504.
- NAD+ <=> NADP+. NADPH + NAD+ + H+ <=> NADP+ + NADH + H+ (R13176, EC 7.1.1.1). Catalysed by proton-translocating NAD(P)+ transhydrogenase subunit alpha: Bphy_2542, Bphy_2543; proton-translocating NAD(P)+ transhydrogenase subunit beta: Bphy_2541.
- dGDP <=> dGTP. dGTP + Pyruvate <=> dGDP + Phosphoenolpyruvate (R01858, EC 2.7.1.40). Catalysed by pyruvate kinase: Bphy_0460.
- dGDP <=> dGMP. ATP + dGMP <=> ADP + dGDP (R02090, EC 2.7.4.8). Catalysed by guanylate kinase: Bphy_0669.
- dCDP <=> dCMP. ATP + dCMP <=> ADP + dCDP (R01665, EC 2.7.4.25). Catalysed by CMP/dCMP kinase: Bphy_0745.
- 4-Methyl-2-oxopentanoate <=> L-Leucine. L-Leucine + H2O + NAD+ <=> 4-Methyl-2-oxopentanoate + Ammonia + NADH + H+ (R01088, EC 1.4.1.9). Catalysed by leucine dehydrogenase: Bphy_3953.
- Links Enzyme N6-(lipoyl)lysine + 4-Methyl-2-oxopentanoate and [Dihydrolipoyllysine-residue (2-methylpropanoyl)transferase] S-(3-methylbutanoyl)dihydrolipoyllysine. 4-Methyl-2-oxopentanoate + Enzyme N6-(lipoyl)lysine <=> [Dihydrolipoyllysine-residue (2-methylpropanoyl)transferase] S-(3-methylbutanoyl)dihydrolipoyllysine + CO2 (R01702, EC 1.2.4.4). Catalysed by 2-oxoisovalerate dehydrogenase E1 component subunit alpha: Bphy_6075; 2-oxoisovalerate dehydrogenase E1 component subunit beta: Bphy_6076.
- L-Alanine <=> Pyruvate. L-Alanine + NAD+ + H2O <=> Pyruvate + Ammonia + NADH + H+ (R00396, EC 1.4.1.1). Catalysed by alanine dehydrogenase: Bphy_5016.
- L-Alanine <=> D-Alanine (R00401, EC 5.1.1.1). Catalysed by alanine racemase: Bphy_1359.
- (1R,6S)-1,6-Dihydroxycyclohexa-2,4-diene-1-carboxylate <=> Benzoate. Benzoate + NADPH + H+ + Oxygen <=> (1R,6S)-1,6-Dihydroxycyclohexa-2,4-diene-1-carboxylate + NADP+ (R05622, EC 1.14.12.10). Catalysed by benzoate/toluate 1,2-dioxygenase subunit alpha: Bphy_5352; benzoate/toluate 1,2-dioxygenase subunit beta: Bphy_5351; benzoate/toluate 1,2-dioxygenase reductase component: Bphy_5350, Bphy_6093.
- Formylmethanofuran <=> Formate. Formylmethanofuran + H2O <=> Formate + Methanofuran (R08060, EC 1.2.7.12). Catalysed by formylmethanofuran dehydrogenase subunit A: Bphy_5934, Bphy_6505; formylmethanofuran dehydrogenase subunit B: Bphy_5935, Bphy_6504; formylmethanofuran dehydrogenase subunit C: Bphy_5932, Bphy_6507.
- Formate <=> CO2. Formate + NAD+ <=> H+ + CO2 + NADH (R00519, EC 1.17.1.9). Catalysed by formate dehydrogenase major subunit: Bphy_0727, Bphy_4517, Bphy_4518; formate dehydrogenase iron-sulfur subunit: Bphy_0728, Bphy_4519; formate dehydrogenase subunit delta: Bphy_0726; formate dehydrogenase subunit gamma: Bphy_0729, Bphy_4520.
- Formyl-CoA <=> Oxalyl-CoA. Oxalyl-CoA <=> Formyl-CoA + CO2 (R01908, EC 4.1.1.8). Catalysed by oxalyl-CoA decarboxylase: Bphy_3618.
- Formyl-CoA + Oxalate <=> Oxalyl-CoA + Formate. Formyl-CoA + Oxalate <=> Formate + Oxalyl-CoA (R07290, EC 2.8.3.16). Catalysed by formyl-CoA transferase: Bphy_0954, Bphy_3614, Bphy_3617, Bphy_4694.
- 5,10-Methenyltetrahydromethanopterin <=> 5,10-Methylenetetrahydromethanopterin. 5,10-Methylenetetrahydromethanopterin + NADP+ <=> 5,10-Methenyltetrahydromethanopterin + NADPH (R08059, EC 1.5.1.-). Catalysed by methylene-tetrahydromethanopterin dehydrogenase: Bphy_5948, Bphy_6482.
- L-Citrulline <=> L-Arginine. L-Arginine + H2O <=> L-Citrulline + Ammonia (R00552, EC 3.5.3.6). Catalysed by arginine deiminase: Bphy_1090, Bphy_6443.
- 4-Guanidinobutanamide <=> 4-Guanidinobutanoate. 4-Guanidinobutanamide + H2O <=> 4-Guanidinobutanoate + Ammonia (R03180, EC 3.5.1.4). Catalysed by amidase: Bphy_0110, Bphy_4553, Bphy_4842, Bphy_5467.
- 4-Guanidinobutanoate <=> 4-Aminobutanoate. 4-Guanidinobutanoate + H2O <=> 4-Aminobutanoate + Urea (R01990, EC 3.5.3.7). Catalysed by guanidinobutyrase: Bphy_0638.
- L-Arginine <=> Octopine. Octopine + H2O + Acceptor <=> L-Arginine + Pyruvate + Reduced acceptor (R12707). Catalysed by octopine oxidase subunit A: Bphy_7055; octopine oxidase subunit B: Bphy_7053.
- Indole <=> L-Tryptophan. L-Serine + Indole <=> L-Tryptophan + H2O (R00674, EC 4.2.1.20). Catalysed by tryptophan synthase alpha chain: Bphy_4376; tryptophan synthase beta chain: Bphy_4374.
- Pyridoxal phosphate <=> Pyridoxamine phosphate. Pyridoxamine phosphate + H2O + Oxygen <=> Pyridoxal phosphate + Ammonia + Hydrogen peroxide (R00277, EC 1.4.3.5). Catalysed by pyridoxamine 5'-phosphate oxidase: Bphy_0514, Bphy_4756.
- Pyridoxamine phosphate <=> Pyridoxamine. ATP + Pyridoxamine <=> ADP + Pyridoxamine phosphate (R02493, EC 2.7.1.35). Catalysed by pyridoxine kinase: Bphy_1799.
- D-Gluconic acid <=> D-Glucono-1,5-lactone. D-Glucono-1,5-lactone + H2O <=> D-Gluconic acid (R01519, EC 3.1.1.17). Catalysed by gluconolactonase: Bphy_4442, Bphy_5161, Bphy_6029.
- D-Glucono-1,5-lactone <=> beta-D-Glucose. beta-D-Glucose + NAD+ <=> D-Glucono-1,5-lactone + NADH + H+ (R01520, EC 1.1.1.47). Catalysed by glucose 1-dehydrogenase: Bphy_4761.
- D-Glucono-1,5-lactone <=> beta-D-Glucose. beta-D-Glucose + NADP+ <=> D-Glucono-1,5-lactone + NADPH + H+ (R01521, EC 1.1.1.47). Catalysed by glucose 1-dehydrogenase: Bphy_4761.
